One subsystem of output_orthofinder_from_IAI1 (PaulineGHG/aucomana), a genome-scale metabolic model of an organism or community that the file does not name: 7 reactions and 15 genes.

reaction | equation | compartment | EC | gene rule | PMID
glycerate kinase II | D-glycerate + ATP => H+ + 2-phospho-D-glycerate + ADP | cytosol | - | (UTI89_C3555) or (UTI89_C5029 and UTI89_C0542) | -
putative enolase/dehydratase | 2-phospho-D-glycerate <=> H2O + phosphoenolpyruvate | cytosol | - | (UTI89_C4552) or (UTI89_C3148) or (UTI89_C1768) | -
phosphoenolpyruvate carboxylase | phosphoenolpyruvate + hydrogencarbonate => phosphate + oxaloacetate | cytosol | - | UTI89_C4547 | -
malate dehydrogenase, (decarboxylating, NAD-requiring) (malic enzyme) | (S)-malate + NAD+ <=> oxaloacetate + NADH + H+ | cytosol | - | (UTI89_C3667) or (UTI89_C1697) | -
phosphoglyceromutase 1 | 2-phospho-D-glycerate <=> 3-phospho-D-glycerate | cytosol | - | (UTI89_C0752) or (UTI89_C4157) | -
serine hydroxymethyltransferase | L-serine + a tetrahydrofolate <=> a 5,10-methylenetetrahydrofolate + glycine + H2O | cytosol | - | UTI89_C2870 | -
2-oxo-carboxylic acid reductase (glyoxalate reductase) (2-ketoaldonate reductase) | D-glycerate + NAD(P)+ <=> hydroxypyruvate + NAD(P)H + H+ | cytosol | - | UTI89_C4093 and UTI89_C3974 and UTI89_C3212 | -

Genes: UTI89_C4552, UTI89_C3148, UTI89_C1768, UTI89_C3555, UTI89_C5029, UTI89_C0542, UTI89_C2870, UTI89_C4093, UTI89_C3974, UTI89_C3212, UTI89_C3667, UTI89_C1697, UTI89_C4547, UTI89_C0752, UTI89_C4157

Subsystem: formaldehyde assimilation I (serine pathway)